L-valine degradation III (oxidative Stickland reaction) in an organism or community that the file does not name
Subsystem of B_fragilis_NCTC9343 (cumbof/muODE), a genome-scale metabolic model of an organism or community that the file does not name. It holds 3 reactions and 1 gene.

1. L-Leucine:2-oxoglutarate aminotransferase (rxn00806_c0), EC 2.6.1.42
   2-Oxoglutarate + L-Leucine ⇌ L-Glutamate + 4MOP  (cytosol)
   Genes: NC_003228_3_3707

2. L-Valine:2-oxoglutarate aminotransferase (rxn00903_c0), EC 2.6.1.42
   2-Oxoglutarate + L-Valine ⇌ L-Glutamate + 3-Methyl-2-oxobutanoate  (cytosol)
   Genes: NC_003228_3_3707

3. L-Isoleucine:2-oxoglutarate aminotransferase (rxn01575_c0), EC 2.6.1.42
   2-Oxoglutarate + L-Isoleucine ⇌ L-Glutamate + 3MOP  (cytosol)
   Genes: NC_003228_3_3707